A KEGG organism pathway
Organism: Rhodococcus sp. D-6 (Prokaryotes > Bacteria > Actinomycetota > Rhodococcus) (part 2 of 3)
Projected from a reference pathway through KEGG orthologs, so not all of it need apply to this organism.

[Further reactions]
Glycine <=> L-Serine. 5,10-Methylenetetrahydrofolate + Glycine + H2O <=> Tetrahydrofolate + L-Serine (R00945, EC 2.1.2.1). Catalysed by glycine hydroxymethyltransferase: glyA (RBB84_01655).
D-Glycerate <=> 2-Phospho-D-glycerate. D-Glycerate + ATP <=> 2-Phospho-D-glycerate + ADP (R08572, EC 2.7.1.165). Catalysed by glycerate 2-kinase: RBB84_03100, RBB84_06610.
2-Phospho-D-glycerate <=> Phosphoenolpyruvate. 2-Phospho-D-glycerate <=> Phosphoenolpyruvate + H2O (R00658, EC 4.2.1.11). Catalysed by enolase 1/2/3: eno (RBB84_01475).
2-(1,2-Epoxy-1,2-dihydrophenyl)acetyl-CoA <=> 2-Oxepin-2(3H)-ylideneacetyl-CoA (R09837, EC 5.3.3.18). Catalysed by 2-(1,2-epoxy-1,2-dihydrophenyl)acetyl-CoA isomerase: RBB84_05080.
3-Oxo-5,6-dehydrosuberyl-CoA <=> 5-Carboxy-2-pentenoyl-CoA. 3-Oxo-5,6-dehydrosuberyl-CoA + CoA <=> 5-Carboxy-2-pentenoyl-CoA + Acetyl-CoA (R09839, EC 2.3.1.223). Catalysed by 2-(1,2-epoxy-1,2-dihydrophenyl)acetyl-CoA isomerase: RBB84_05080.
5-Carboxy-2-pentenoyl-CoA <=> (3S)-3-Hydroxyadipyl-CoA. 5-Carboxy-2-pentenoyl-CoA + H2O <=> (3S)-3-Hydroxyadipyl-CoA (R06942, EC 4.2.1.17). Catalysed by enoyl-CoA hydratase: RBB84_04030, RBB84_10835; 3-hydroxyacyl-CoA dehydrogenase / enoyl-CoA hydratase / 3-hydroxybutyryl-CoA epimerase: RBB84_22815.
(3S)-3-Hydroxyadipyl-CoA <=> 3-Oxoadipyl-CoA. (3S)-3-Hydroxyadipyl-CoA + NAD+ <=> 3-Oxoadipyl-CoA + NADH + H+ (R06941, EC 1.1.1.157, 1.1.1.35). Catalysed by 3-hydroxybutyryl-CoA dehydrogenase: RBB84_11065, RBB84_14475, RBB84_16960; 3-hydroxyacyl-CoA dehydrogenase / enoyl-CoA hydratase / 3-hydroxybutyryl-CoA epimerase: RBB84_22815.
3-Oxoadipyl-CoA <=> Succinyl-CoA. Succinyl-CoA + Acetyl-CoA <=> CoA + 3-Oxoadipyl-CoA (R00829, EC 2.3.1.16). Catalysed by acetyl-CoA acyltransferase: RBB84_04825, RBB84_20200, RBB84_21880, RBB84_23770, RBB84_23995.
Acetate <=> Acetyl-CoA. ATP + Acetate + CoA <=> AMP + Diphosphate + Acetyl-CoA (R00235, EC 6.2.1.1). Catalysed by acetyl-CoA synthetase: RBB84_05390, acs (RBB84_23130).
10-Formyltetrahydrofolate <=> 5,10-Methenyltetrahydrofolate. 5,10-Methenyltetrahydrofolate + H2O <=> 10-Formyltetrahydrofolate + H+ (R01655, EC 3.5.4.9). Catalysed by methylenetetrahydrofolate dehydrogenase (NADP+) / methenyltetrahydrofolate cyclohydrolase: RBB84_12810.
5,10-Methenyltetrahydrofolate <=> 5,10-Methylenetetrahydrofolate. 5,10-Methylenetetrahydrofolate + NADP+ <=> 5,10-Methenyltetrahydrofolate + NADPH (R01220, EC 1.5.1.5). Catalysed by methylenetetrahydrofolate dehydrogenase (NADP+) / methenyltetrahydrofolate cyclohydrolase: RBB84_12810.
5,10-Methylenetetrahydrofolate <=> 5-Methyltetrahydrofolate. 5-Methyltetrahydrofolate + NAD+ <=> 5,10-Methylenetetrahydrofolate + NADH + H+ (R07168, EC 1.5.1.54). Catalysed by methylenetetrahydrofolate reductase (NADH): metF (RBB84_09745).
Maleic acid <=> Fumarate (R01087, EC 5.2.1.1). Catalysed by maleate isomerase: RBB84_23690.
3-Sulfopyruvate <=> Sulfoacetaldehyde. 3-Sulfopyruvate <=> Sulfoacetaldehyde + CO2 (R05774, EC 4.1.1.79). Catalysed by sulfopyruvate decarboxylase subunit alpha: RBB84_02390.
3-Oxopropanoate <=> Acetyl-CoA. 3-Oxopropanoate + CoA + NAD+ <=> Acetyl-CoA + CO2 + NADH + H+ (R00705, EC 1.2.1.18, 1.2.1.27). Catalysed by malonate-semialdehyde dehydrogenase (acetylating) / methylmalonate-semialdehyde dehydrogenase: RBB84_04010.
3-Oxopropanoate <=> Acetyl-CoA. 3-Oxopropanoate + CoA + NADP+ <=> Acetyl-CoA + CO2 + NADPH + H+ (R00706, EC 1.2.1.18). Catalysed by malonate-semialdehyde dehydrogenase (acetylating) / methylmalonate-semialdehyde dehydrogenase: RBB84_04010.
D-Fructose 6-phosphate <=> D-Fructose 1,6-bisphosphate. ATP + D-Fructose 6-phosphate <=> ADP + D-Fructose 1,6-bisphosphate (R00756, EC 2.7.1.11). Catalysed by 6-phosphofructokinase 2: RBB84_06615; ATP-dependent phosphofructokinase / diphosphate-dependent phosphofructokinase: RBB84_10670.
(Z)-But-2-ene-1,2,3-tricarboxylate <=> (2S,3R)-3-Hydroxybutane-1,2,3-tricarboxylate. (2S,3R)-3-Hydroxybutane-1,2,3-tricarboxylate <=> (Z)-But-2-ene-1,2,3-tricarboxylate + H2O (R04425, EC 4.2.1.99). Catalysed by aconitate hydratase A / 2-methylisocitrate dehydratase: RBB84_03415, acnA.
(S)-Malate <=> Oxaloacetate. (S)-Malate + Quinone <=> Oxaloacetate + Hydroquinone (R00361, EC 1.1.5.4). Catalysed by malate dehydrogenase (quinone): mqo (RBB84_05420), mqo (RBB84_07250).
Acetaldehyde <=> Acetate. Acetaldehyde + NAD+ + H2O <=> Acetate + NADH + H+ (R00710, EC 1.2.1.3). Catalysed by aldehyde dehydrogenase (NAD+): RBB84_02370, RBB84_03780, RBB84_07240, RBB84_16360.
Acetaldehyde <=> Acetate. Acetaldehyde + NADP+ + H2O <=> Acetate + NADPH + H+ (R00711, EC 1.2.1.-). Catalysed by aldehyde dehydrogenase: RBB84_13435.
Glycolate <=> Glyoxylate. Glycolate + Oxygen <=> Glyoxylate + Hydrogen peroxide (R00475, EC 1.1.3.15). Catalysed by glycolate dehydrogenase FAD-linked subunit: RBB84_12595.
Glycolate <=> Glyoxylate. Glycolate + Acceptor <=> Glyoxylate + Reduced acceptor (R00476, EC 1.1.99.14). Catalysed by glycolate dehydrogenase FAD-linked subunit: RBB84_12595.
Succinate + 2-Hydroxy-2,4-pentadienoate <=> 2-Hydroxy-6-oxonona-2,4-diene-1,9-dioate. 2-Hydroxy-2,4-pentadienoate + Succinate <=> 2-Hydroxy-6-oxonona-2,4-diene-1,9-dioate + H2O (R02603, EC 3.7.1.14). Catalysed by 2-hydroxy-6-oxonona-2,4-dienedioate hydrolase: RBB84_02140.
Succinate <=> Succinyl-CoA. Succinyl-CoA + Acetate <=> Acetyl-CoA + Succinate (R10343, EC 2.8.3.18). Catalysed by succinyl-CoA:acetate CoA-transferase: RBB84_05055.
Fumarate + Acetoacetate <=> 4-Fumarylacetoacetate. Acetoacetate + Fumarate <=> 4-Fumarylacetoacetate + H2O (R01364, EC 3.7.1.2). Catalysed by fumarylacetoacetase: fahA (RBB84_17770).
(S)-Malate <=> Glyoxylate. (S)-Malate + CoA <=> Acetyl-CoA + H2O + Glyoxylate (R00472, EC 2.3.3.9). Catalysed by malate synthase: RBB84_08510.
Pyruvate <=> Phosphoenolpyruvate. ATP + Pyruvate <=> ADP + Phosphoenolpyruvate (R00200, EC 2.7.1.40). Catalysed by pyruvate kinase: pyk (RBB84_09215).
Phosphoenolpyruvate <=> Enolpyruvoyl-2-diphospho-5'-guanosine. Phosphoenolpyruvate + GTP <=> Enolpyruvoyl-2-diphospho-5'-guanosine + Diphosphate (R12646, EC 2.7.7.105). Catalysed by 2-phospho-L-lactate/phosphoenolpyruvate guanylyltransferase: cofC.
Enolpyruvoyl-2-diphospho-5'-guanosine + 7,8-Didemethyl-8-hydroxy-5-deazariboflavin <=> Dehydro coenzyme F420-0. Enolpyruvoyl-2-diphospho-5'-guanosine + 7,8-Didemethyl-8-hydroxy-5-deazariboflavin <=> GMP + Dehydro coenzyme F420-0 (R12648, EC 2.7.8.28). Catalysed by LPPG:FO 2-phospho-L-lactate transferase: cofD.
Dehydro coenzyme F420-0 <=> Coenzyme F420-0. Coenzyme F420-0 + FMN <=> Dehydro coenzyme F420-0 + Reduced FMN (R12720, EC 1.3.8.17). Catalysed by dehydro coenzyme F420 reductase / coenzyme F420-0:L-glutamate ligase / coenzyme F420-1:gamma-L-glutamate ligase: RBB84_11585.
Pyruvate <=> Acetyl-CoA. Pyruvate + CoA + NAD+ <=> Acetyl-CoA + CO2 + NADH + H+ (R00209, EC 1.2.1.104). Catalysed by pyruvate dehydrogenase E1 component: aceE (RBB84_10110); dihydrolipoyl dehydrogenase: lpdA (RBB84_14570); pyruvate dehydrogenase E2 component (dihydrolipoyllysine-residue acetyltransferase): sucB (RBB84_09945).
Succinate semialdehyde <=> Succinate. Succinate semialdehyde + NAD+ + H2O <=> Succinate + NADH + H+ (R00713, EC 1.2.1.16). Catalysed by succinate-semialdehyde dehydrogenase / glutarate-semialdehyde dehydrogenase: RBB84_00840, RBB84_07230, RBB84_17660, RBB84_21600.
Succinate semialdehyde <=> Succinate. Succinate semialdehyde + NADP+ + H2O <=> Succinate + NADPH + H+ (R00714, EC 1.2.1.16, 1.2.1.79). Catalysed by succinate-semialdehyde dehydrogenase / glutarate-semialdehyde dehydrogenase: RBB84_00840, RBB84_07230, RBB84_17660, RBB84_21600.
(S)-3-Hydroxybutanoyl-CoA <=> Acetoacetyl-CoA. (S)-3-Hydroxybutanoyl-CoA + NADP+ <=> Acetoacetyl-CoA + NADPH + H+ (R01976, EC 1.1.1.157). Catalysed by 3-hydroxybutyryl-CoA dehydrogenase: RBB84_11065, RBB84_14475, RBB84_16960.
4-Methylcatechol <=> 3-Methyl-cis,cis-hexadienedioate. 4-Methylcatechol + Oxygen <=> 3-Methyl-cis,cis-hexadienedioate (R05299, EC 1.13.11.1). Catalysed by catechol 1,2-dioxygenase: catA.
3-Methyl-cis,cis-hexadienedioate <=> 3-Methylmuconolactone (R09229, EC 5.5.1.1). Catalysed by muconate cycloisomerase: RBB84_18205.
Oxaloacetate <=> Phosphoenolpyruvate. GTP + Oxaloacetate <=> GDP + Phosphoenolpyruvate + CO2 (R00431, EC 4.1.1.32). Catalysed by phosphoenolpyruvate carboxykinase (GTP): RBB84_16395.
Oxaloacetate <=> Phosphoenolpyruvate. ITP + Oxaloacetate <=> IDP + Phosphoenolpyruvate + CO2 (R00726, EC 4.1.1.32). Catalysed by phosphoenolpyruvate carboxykinase (GTP): RBB84_16395.
Adipate semialdehyde <=> Adipate. Adipate semialdehyde + NADP+ + H2O <=> Adipate + NADPH + H+ (R05099, EC 1.2.1.4). Catalysed by NADP-dependent aldehyde dehydrogenase: RBB84_17680.
Adipyl-CoA <=> 5-Carboxy-2-pentenoyl-CoA. Adipyl-CoA + FAD <=> 5-Carboxy-2-pentenoyl-CoA + FADH2 (R06943, EC 1.3.99.-). Catalysed by acyl-CoA dehydrogenase: RBB84_20185.
L-Glutamate <=> L-Glutamine. 2 L-Glutamate + NADP+ <=> L-Glutamine + 2-Oxoglutarate + NADPH + H+ (R00114, EC 1.4.1.13). Catalysed by glutamate synthase (NADPH) large chain: RBB84_03775, gltB; glutamate synthase (NADPH) small chain: RBB84_21460.
L-Glutamate <=> 2-Oxoglutarate. L-Glutamate + NAD+ + H2O <=> 2-Oxoglutarate + Ammonia + NADH + H+ (R00243, EC 1.4.1.2, 1.4.1.3). Catalysed by glutamate dehydrogenase (NAD(P)+): RBB84_03425; glutamate dehydrogenase: RBB84_04680.
2-Oxoglutarate <=> Succinyl-CoA. 2-Oxoglutarate + CoA + NAD+ <=> Succinyl-CoA + CO2 + NADH + H+ (R08549, EC 1.2.1.105). Catalysed by dihydrolipoyl dehydrogenase: lpdA; 2-oxoglutarate dehydrogenase E2 component (dihydrolipoamide succinyltransferase): RBB84_12480; multifunctional 2-oxoglutarate metabolism enzyme: RBB84_02930.
L-Glutamate <=> 4-Aminobutanoate. L-Glutamate <=> 4-Aminobutanoate + CO2 (R00261, EC 4.1.1.15). Catalysed by glutamate decarboxylase: RBB84_10725.
4-Aminobutanoate <=> Succinate semialdehyde. 4-Aminobutanoate + 2-Oxoglutarate <=> Succinate semialdehyde + L-Glutamate (R01648, EC 2.6.1.19). Catalysed by 4-aminobutyrate aminotransferase: RBB84_23670.
L-Glutamate <=> L-Glutamyl-tRNA(Glu). tRNA(Glu) + L-Glutamate + ATP <=> L-Glutamyl-tRNA(Glu) + Diphosphate + AMP (R05578, EC 6.1.1.17). Catalysed by glutamyl-tRNA synthetase: gltX (RBB84_10595), gluQRS (RBB84_22615).
L-Glutamyl-tRNA(Glu) <=> (S)-4-Amino-5-oxopentanoate. L-Glutamyl-tRNA(Glu) + NADPH + H+ <=> (S)-4-Amino-5-oxopentanoate + tRNA(Glu) + NADP+ (R04109, EC 1.2.1.70). Catalysed by glutamyl-tRNA reductase: RBB84_14075.
(S)-4-Amino-5-oxopentanoate <=> 5-Aminolevulinate. 5-Aminolevulinate <=> (S)-4-Amino-5-oxopentanoate (R02272, EC 5.4.3.8). Catalysed by glutamate-1-semialdehyde 2,1-aminomutase: RBB84_01355, hemL (RBB84_14040).
5-Aminolevulinate <=> Porphobilinogen. 2 5-Aminolevulinate <=> Porphobilinogen + 2 H2O (R00036, EC 4.2.1.24). Catalysed by porphobilinogen synthase: hemB (RBB84_14060).
Porphobilinogen <=> Hydroxymethylbilane. 4 Porphobilinogen + H2O <=> Hydroxymethylbilane + 4 Ammonia (R00084, EC 2.5.1.61). Catalysed by hydroxymethylbilane synthase: hemC (RBB84_14070).
Hydroxymethylbilane <=> Uroporphyrinogen III. Hydroxymethylbilane <=> Uroporphyrinogen III + H2O (R03165, EC 4.2.1.75). Catalysed by uroporphyrinogen-III synthase: RBB84_11330; uroporphyrinogen III methyltransferase / synthase: RBB84_14065.
Uroporphyrinogen III <=> Precorrin 2. 2 S-Adenosyl-L-methionine + Uroporphyrinogen III <=> 2 S-Adenosyl-L-homocysteine + Precorrin 2 (R03194, EC 2.1.1.107). Catalysed by uroporphyrin-III C-methyltransferase / precorrin-2 dehydrogenase / sirohydrochlorin ferrochelatase: cobA (RBB84_05425); uroporphyrinogen III methyltransferase / synthase: RBB84_14065.
Precorrin 2 <=> Sirohydrochlorin. Precorrin 2 + NAD+ <=> Sirohydrochlorin + NADH + H+ (R03947, EC 1.3.1.76). Catalysed by uroporphyrin-III C-methyltransferase / precorrin-2 dehydrogenase / sirohydrochlorin ferrochelatase: cobA.
Isocitrate <=> Glyoxylate. Isocitrate <=> Succinate + Glyoxylate (R00479, EC 4.1.3.1). Catalysed by isocitrate/methylisocitrate lyase: aceA (RBB84_14480).
3-Phospho-D-glycerate <=> 3-Phosphonooxypyruvate. 3-Phospho-D-glycerate + NAD+ <=> 3-Phosphonooxypyruvate + NADH + H+ (R01513, EC 1.1.1.95). Catalysed by D-3-phosphoglycerate dehydrogenase / 2-oxoglutarate reductase: serA (RBB84_10615).
D-Fructose 6-phosphate <=> D-Erythrose 4-phosphate. D-Fructose 6-phosphate + Orthophosphate <=> Acetyl phosphate + D-Erythrose 4-phosphate + H2O (R00761, EC 4.1.2.22). Catalysed by xylulose-5-phosphate/fructose-6-phosphate phosphoketolase: RBB84_08035.
D-Fructose 6-phosphate <=> D-Fructose 1,6-bisphosphate. Diphosphate + D-Fructose 6-phosphate <=> Orthophosphate + D-Fructose 1,6-bisphosphate (R00764, EC 2.7.1.90). Catalysed by ATP-dependent phosphofructokinase / diphosphate-dependent phosphofructokinase: RBB84_10670.
D-Ribose 5-phosphate <=> 5-Phospho-alpha-D-ribose 1-diphosphate. ATP + D-Ribose 5-phosphate <=> AMP + 5-Phospho-alpha-D-ribose 1-diphosphate (R01049, EC 2.7.6.1). Catalysed by ribose-phosphate pyrophosphokinase: RBB84_01310.
L-Serine <=> O-Acetyl-L-serine. L-Serine + Acetyl-CoA <=> O-Acetyl-L-serine + CoA (R00586, EC 2.3.1.30). Catalysed by serine O-acetyltransferase: epsC (RBB84_16365).
Hydrogen sulfide + O-Acetyl-L-serine <=> Acetate + L-Cysteine. O-Acetyl-L-serine + Hydrogen sulfide <=> L-Cysteine + Acetate (R00897, EC 2.5.1.47). Catalysed by cysteine synthase: RBB84_13990, cysK (RBB84_16370).
L-Serine <=> 5,10-Methylenetetrahydromethanopterin. L-Serine + 5,6,7,8-Tetrahydromethanopterin <=> 5,10-Methylenetetrahydromethanopterin + Glycine + H2O (R09099, EC 2.1.2.1). Catalysed by glycine hydroxymethyltransferase: glyA.
2-Phospho-D-glycerate <=> 3-Phospho-D-glycerate (R01518, EC 5.4.2.11). Catalysed by 2,3-bisphosphoglycerate-dependent phosphoglycerate mutase: RBB84_14165.
alpha-D-Glucose 6-phosphate <=> beta-D-Fructose 6-phosphate (R02740, EC 5.3.1.9). Catalysed by glucose-6-phosphate isomerase: pgi.
Toluate <=> cis-1,2-Dihydroxy-4-methylcyclohexa-3,5-diene-1-carboxylate. Toluate + Oxygen + NADPH + H+ <=> cis-1,2-Dihydroxy-4-methylcyclohexa-3,5-diene-1-carboxylate + NADP+ (R05291, EC 1.14.12.-). Catalysed by benzoate/toluate 1,2-dioxygenase subunit alpha: benA; benzoate/toluate 1,2-dioxygenase subunit beta: benB; benzoate/toluate 1,2-dioxygenase reductase component: benC.
cis-1,2-Dihydroxy-4-methylcyclohexa-3,5-diene-1-carboxylate <=> 4-Methylcatechol. cis-1,2-Dihydroxy-4-methylcyclohexa-3,5-diene-1-carboxylate + NADP+ <=> 4-Methylcatechol + CO2 + NADPH + H+ (R05293, EC 1.3.1.67). Catalysed by dihydroxycyclohexadiene carboxylate dehydrogenase: benD.
Homogentisate <=> 4-Maleylacetoacetate. Homogentisate + Oxygen <=> 4-Maleylacetoacetate (R02519, EC 1.13.11.5). Catalysed by homogentisate 1,2-dioxygenase: RBB84_17780.
3,4-Dihydroxybenzoate <=> 3-Carboxy-cis,cis-muconate. 3,4-Dihydroxybenzoate + Oxygen <=> 3-Carboxy-cis,cis-muconate (R01631, EC 1.13.11.3). Catalysed by protocatechuate 3,4-dioxygenase, alpha subunit: pcaG (RBB84_05140); protocatechuate 3,4-dioxygenase, beta subunit: pcaH (RBB84_05145).
Formate <=> CO2. Formate + NAD+ <=> H+ + CO2 + NADH (R00519, EC 1.17.1.9). Catalysed by formate dehydrogenase major subunit: fdh (RBB84_04590); formate dehydrogenase iron-sulfur subunit: RBB84_04585.
4-Hydroxybenzoate <=> 3,4-Dihydroxybenzoate. 4-Hydroxybenzoate + Oxygen + NADPH + H+ <=> 3,4-Dihydroxybenzoate + NADP+ + H2O (R01298, EC 1.14.13.2). Catalysed by p-hydroxybenzoate 3-monooxygenase: RBB84_20495.
Benzoate <=> (1R,6S)-1,6-Dihydroxycyclohexa-2,4-diene-1-carboxylate. Benzoate + NADPH + H+ + Oxygen <=> (1R,6S)-1,6-Dihydroxycyclohexa-2,4-diene-1-carboxylate + NADP+ (R05622, EC 1.14.12.10). Catalysed by benzoate/toluate 1,2-dioxygenase subunit alpha: benA; benzoate/toluate 1,2-dioxygenase subunit beta: benB; benzoate/toluate 1,2-dioxygenase reductase component: benC.
Methylamine <=> Formaldehyde. Methylamine + H2O + 2 Amicyanin <=> Formaldehyde + Ammonia + 2 Reduced amicyanin + 2 H+ (R00606, EC 1.4.9.1). Catalysed by methylamine dehydrogenase light chain: RBB84_21715.
Formaldehyde <=> Formate. 2 Formaldehyde + H2O <=> Formate + Methanol (R00614, EC 1.2.98.1). Catalysed by formaldehyde dismutase / methanol dehydrogenase: mdo (RBB84_13565).
S-(Hydroxymethyl)glutathione <=> S-Formylglutathione. S-(Hydroxymethyl)glutathione + NAD+ <=> S-Formylglutathione + NADH + H+ (R06983, EC 1.1.1.284). Catalysed by S-(hydroxymethyl)glutathione dehydrogenase / alcohol dehydrogenase: RBB84_10150.
Methylamine <=> N-Methyl-L-glutamate. Methylamine + L-Glutamate <=> Ammonia + N-Methyl-L-glutamate (R01586, EC 2.1.1.21). Catalysed by methylamine---glutamate N-methyltransferase subunit A: RBB84_04895; methylamine---glutamate N-methyltransferase subunit B: RBB84_04890; methylamine---glutamate N-methyltransferase subunit C: RBB84_04885.
3-Hydroxybenzaldehyde <=> 3-Hydroxybenzoate. 3-Hydroxybenzaldehyde + NAD+ + H2O <=> 3-Hydroxybenzoate + NADH + H+ (R07667, EC 1.2.1.28). Catalysed by benzaldehyde dehydrogenase (NAD): RBB84_01835.
4-Hydroxybenzaldehyde <=> 4-Hydroxybenzoate. 4-Hydroxybenzaldehyde + NAD+ + H2O <=> 4-Hydroxybenzoate + NADH + H+ (R01293, EC 1.2.1.28). Catalysed by benzaldehyde dehydrogenase (NAD): RBB84_01835.
L-Aspartate 4-semialdehyde <=> (2S,4S)-4-Hydroxy-2,3,4,5-tetrahydrodipicolinate. L-Aspartate 4-semialdehyde + Pyruvate <=> (2S,4S)-4-Hydroxy-2,3,4,5-tetrahydrodipicolinate + H2O (R10147, EC 4.3.3.7). Catalysed by 4-hydroxy-tetrahydrodipicolinate synthase: dapA (RBB84_05625).
Ectoine <=> 5-Hydroxyectoine. Ectoine + 2-Oxoglutarate + Oxygen <=> 5-Hydroxyectoine + Succinate + CO2 (R08050, EC 1.14.11.55). Catalysed by ectoine hydroxylase: thpD (RBB84_24950).
Pimeloyl-CoA <=> 6-Carboxyhex-2-enoyl-CoA. Pimeloyl-CoA + NAD+ <=> 6-Carboxyhex-2-enoyl-CoA + NADH + H+ (R05311, EC 1.3.1.62). Catalysed by pimeloyl-CoA dehydrogenase large subunit: RBB84_20790; pimeloyl-CoA dehydrogenase small subunit: RBB84_22305.
3-Hydroxypimeloyl-CoA <=> 3-Oxopimeloyl-CoA. 3-Hydroxypimeloyl-CoA + NAD+ <=> 3-Oxopimeloyl-CoA + NADH + H+ (R05305, EC 1.1.1.35). Catalysed by 3-hydroxyacyl-CoA dehydrogenase / enoyl-CoA hydratase / 3-hydroxybutyryl-CoA epimerase: RBB84_22815.
3-Oxopimeloyl-CoA <=> Glutaryl-CoA. 3-Oxopimeloyl-CoA + CoA <=> Glutaryl-CoA + Acetyl-CoA (R05586, EC 2.3.1.16). Catalysed by acetyl-CoA acyltransferase: RBB84_04825, RBB84_20200, RBB84_21880, RBB84_23770, RBB84_23995.
Xanthine <=> Urate. Xanthine + NAD+ + H2O <=> Urate + NADH + H+ (R02103, EC 1.17.1.4). Catalysed by xanthine dehydrogenase YagR molybdenum-binding subunit: RBB84_10935; xanthine dehydrogenase YagS FAD-binding subunit: RBB84_10940; xanthine dehydrogenase YagT iron-sulfur-binding subunit: RBB84_10945.
Urate <=> 5-Hydroxyisourate. Urate + Oxygen + H2O <=> 5-Hydroxyisourate + Hydrogen peroxide (R02106, EC 1.7.3.3). Catalysed by urate oxidase: pucL (RBB84_02430).
5-Hydroxyisourate <=> 5-Hydroxy-2-oxo-4-ureido-2,5-dihydro-1H-imidazole-5-carboxylate. 5-Hydroxyisourate + H2O <=> 5-Hydroxy-2-oxo-4-ureido-2,5-dihydro-1H-imidazole-5-carboxylate (R06601, EC 3.5.2.17). Catalysed by 5-hydroxyisourate hydrolase: uraH (RBB84_02435).
5-Hydroxy-2-oxo-4-ureido-2,5-dihydro-1H-imidazole-5-carboxylate <=> (S)-Allantoin. 5-Hydroxy-2-oxo-4-ureido-2,5-dihydro-1H-imidazole-5-carboxylate <=> (S)-Allantoin + CO2 (R06604, EC 4.1.1.97). Catalysed by 2-oxo-4-hydroxy-4-carboxy-5-ureidoimidazoline decarboxylase: uraD (RBB84_02440).
(S)-Allantoin <=> Allantoate. (S)-Allantoin + H2O <=> Allantoate (R02425, EC 3.5.2.5). Catalysed by allantoinase: allB (RBB84_02315).
Allantoate <=> (S)-Ureidoglycolate + Urea. Allantoate + H2O <=> (S)-Ureidoglycolate + Urea (R02422, EC 3.5.3.4). Catalysed by allantoicase: alc (RBB84_02320).
Urea <=> HCO3- + Ammonia. Urea + 2 H2O <=> HCO3- + 2 Ammonia (R13420, EC 3.5.1.5). Catalysed by urease subunit alpha: RBB84_07470, ureC (RBB84_19815); urease subunit beta: ureB (RBB84_07475); urease subunit gamma: RBB84_07480; urease subunit gamma/beta: RBB84_19810.
Ammonia <=> L-Glutamine. ATP + L-Glutamate + Ammonia <=> ADP + Orthophosphate + L-Glutamine (R00253, EC 6.3.1.2). Catalysed by glutamine synthetase: glnT (RBB84_04900), glnA (RBB84_09970), glnA (RBB84_09995).
(S)-Allantoin <=> (R)(-)-Allantoin (R03925, EC 5.1.99.3). Catalysed by allantoin racemase: RBB84_24865.
1,3,7-Trimethyluric acid <=> 3,6,8-Trimethylallantoin. 1,3,7-Trimethyluric acid + Oxygen + 2 H2O <=> 3,6,8-Trimethylallantoin + CO2 + Hydrogen peroxide (R07981, EC 1.7.3.3). Catalysed by urate oxidase: pucL.
Acrylic acid <=> Propenoyl-CoA. Acetyl-CoA + Acrylic acid <=> Acetate + Propenoyl-CoA (R05509, EC 2.8.3.12). Catalysed by glutaconate CoA-transferase, subunit A: RBB84_16650; glutaconate CoA-transferase, subunit B: RBB84_16655.
Acrylic acid <=> Acrylamide. Acrylic acid + Ammonia <=> Acrylamide + H2O (R05551, EC 3.5.1.4). Catalysed by amidase: RBB84_10305, RBB84_10810, RBB84_17250.
3'-Phosphoadenylyl sulfate <=> Adenylyl sulfate. 3'-Phosphoadenylyl sulfate + H2O <=> Adenylyl sulfate + Orthophosphate (R00508, EC 3.1.3.7). Catalysed by 3'(2'), 5'-bisphosphate nucleotidase: RBB84_04070; bifunctional oligoribonuclease and PAP phosphatase NrnA: RBB84_05495.
O-Succinyl-L-homoserine + Hydrogen sulfide <=> L-Homocysteine + Succinate (R01288, EC 2.5.1.48, 2.5.1.-). Catalysed by cystathionine gamma-synthase: RBB84_01590; O-succinylhomoserine sulfhydrylase: RBB84_15030.
3-Oxoadipate <=> 2-Maleylacetate. 3-Oxoadipate + NAD+ <=> 2-Maleylacetate + NADH + H+ (R02988, EC 1.3.1.32). Catalysed by maleylacetate reductase: RBB84_01150.
3-Oxoadipate <=> 2-Maleylacetate. 3-Oxoadipate + NADP+ <=> 2-Maleylacetate + NADPH + H+ (R02989, EC 1.3.1.32). Catalysed by maleylacetate reductase: RBB84_01150.
Thiosulfate <=> Sulfite. Thiosulfate + Cyanide ion <=> Sulfite + Thiocyanate (R01931, EC 2.8.1.1). Catalysed by thiosulfate/3-mercaptopyruvate sulfurtransferase: RBB84_03615, RBB84_03965, RBB84_12515, RBB84_22695, RBB84_24595.
D-Glucose 1-phosphate <=> UDP-glucose. UTP + D-Glucose 1-phosphate <=> Diphosphate + UDP-glucose (R00289, EC 2.7.7.9). Catalysed by UTP--glucose-1-phosphate uridylyltransferase: RBB84_01025, RBB84_15745.
UDP-glucose <=> UDP-glucuronate. UDP-glucose + H2O + 2 NAD+ <=> UDP-glucuronate + 2 NADH + 2 H+ (R00286, EC 1.1.1.22). Catalysed by UDPglucose 6-dehydrogenase: RBB84_15720.
O-Phospho-L-serine <=> L-Serine. O-Phospho-L-serine + H2O <=> L-Serine + Orthophosphate (R00582, EC 3.1.3.3). Catalysed by phosphoserine phosphatase: serB (RBB84_10860).
Ethanol <=> Acetaldehyde. Ethanol + NADP+ <=> Acetaldehyde + NADPH + H+ (R00746, EC 1.1.1.2). Catalysed by alcohol dehydrogenase (NADP+): RBB84_14465.
Ethanol <=> Acetaldehyde. Ethanol + NAD+ <=> Acetaldehyde + NADH + H+ (R00754, EC 1.1.1.1). Catalysed by S-(hydroxymethyl)glutathione dehydrogenase / alcohol dehydrogenase: RBB84_10150; alcohol dehydrogenase, propanol-preferring: RBB84_15950.
D-Fructose 1-phosphate <=> Glycerone phosphate. D-Fructose 1-phosphate <=> Glycerone phosphate + D-Glyceraldehyde (R02568, EC 4.1.2.13). Catalysed by fructose-bisphosphate aldolase, class II: fbaA.
beta-D-Glucose <=> beta-D-Glucose 6-phosphate. ATP + beta-D-Glucose <=> ADP + beta-D-Glucose 6-phosphate (R01600, EC 2.7.1.2). Catalysed by glucokinase: RBB84_09795, RBB84_16340.
beta-D-Glucose <=> beta-D-Glucose 6-phosphate. Polyphosphate + beta-D-Glucose <=> Polyphosphate + beta-D-Glucose 6-phosphate (R02187, EC 2.7.1.63). Catalysed by polyphosphate glucokinase: RBB84_05970.
alpha-D-Glucose <=> alpha-D-Glucose 6-phosphate. ATP + alpha-D-Glucose <=> ADP + alpha-D-Glucose 6-phosphate (R01786, EC 2.7.1.2). Catalysed by glucokinase: RBB84_09795, RBB84_16340.
alpha-D-Glucose <=> alpha-D-Glucose 6-phosphate. Polyphosphate + alpha-D-Glucose <=> Polyphosphate + alpha-D-Glucose 6-phosphate (R02189, EC 2.7.1.63). Catalysed by polyphosphate glucokinase: RBB84_05970.
D-Glucose 1-phosphate <=> alpha-D-Glucose 6-phosphate (R00959, EC 5.4.2.2). Catalysed by phosphoglucomutase: pgm (RBB84_11135).
Butanal <=> Butanoyl-CoA. Butanal + CoA + NAD+ <=> Butanoyl-CoA + NADH + H+ (R01172, EC 1.2.1.10). Catalysed by acetaldehyde dehydrogenase: RBB84_17300, RBB84_20260.
Benzoyl phosphate <=> Benzoate. Benzoyl phosphate + H2O <=> Benzoate + Orthophosphate (R01421, EC 3.6.1.7). Catalysed by acylphosphatase: RBB84_05160.
Cholesterol <=> Cholest-4-en-3-one. Cholesterol + Oxygen <=> Cholest-4-en-3-one + Hydrogen peroxide (R01459, EC 1.1.3.6). Catalysed by cholesterol oxidase: RBB84_12970, RBB84_22985, RBB84_24275.
Cholest-4-en-3-one <=> Delta4-Dafachronic acid. Cholest-4-en-3-one + 6 Reduced ferredoxin + 6 H+ + 3 Oxygen <=> Delta4-Dafachronic acid + 6 Oxidized ferredoxin + 4 H2O (R11357, EC 1.14.15.29). Catalysed by cholest-4-en-3-one 26-monooxygenase: RBB84_24000.
Delta4-Dafachronic acid <=> (25S)-3-Oxocholest-4-en-26-oyl-CoA. ATP + Delta4-Dafachronic acid + CoA <=> AMP + Diphosphate + (25S)-3-Oxocholest-4-en-26-oyl-CoA (R10770, EC 6.2.1.42). Catalysed by 3-oxocholest-4-en-26-oate---CoA ligase: RBB84_24050.
(25S)-3-Oxocholest-4-en-26-oyl-CoA <=> 3-Oxocholest-4,24-dien-26-oyl-CoA. (25S)-3-Oxocholest-4-en-26-oyl-CoA + Acceptor <=> 3-Oxocholest-4,24-dien-26-oyl-CoA + Reduced acceptor (R13463, EC 1.3.99.-). Catalysed by 3-oxocholest-4-en-26-oyl-CoA dehydrogenase alpha subunit: RBB84_23950, RBB84_24085; 3-oxocholest-4-en-26-oyl-CoA dehydrogenase beta subunit: RBB84_23945, RBB84_24080.
(25R)-3-Oxocholest-4-en-26-oate <=> (25R)-3-Oxocholest-4-en-26-oyl-CoA. (25R)-3-Oxocholest-4-en-26-oate + ATP + CoA <=> (25R)-3-Oxocholest-4-en-26-oyl-CoA + AMP + Diphosphate (R13461, EC 6.2.1.42). Catalysed by 3-oxocholest-4-en-26-oate---CoA ligase: RBB84_24050.
Pyridoxamine <=> Pyridoxal. Pyridoxamine + H2O + Oxygen <=> Pyridoxal + Ammonia + Hydrogen peroxide (R01710, EC 1.4.3.5). Catalysed by pyridoxamine 5'-phosphate oxidase: pdxH (RBB84_00255), RBB84_01230.
Pyridoxine <=> Pyridoxal. Pyridoxine + Oxygen <=> Pyridoxal + Hydrogen peroxide (R01711, EC 1.4.3.5). Catalysed by pyridoxamine 5'-phosphate oxidase: pdxH, RBB84_01230.
L-Homoserine <=> O-Phospho-L-homoserine. ATP + L-Homoserine <=> ADP + O-Phospho-L-homoserine (R01771, EC 2.7.1.39). Catalysed by homoserine kinase: thrB (RBB84_04120).
O-Phospho-L-homoserine <=> L-Threonine. O-Phospho-L-homoserine + H2O <=> L-Threonine + Orthophosphate (R01466, EC 4.2.3.1). Catalysed by threonine synthase: thrC (RBB84_04115).
L-Homoserine <=> L-Aspartate 4-semialdehyde. L-Homoserine + NAD+ <=> L-Aspartate 4-semialdehyde + NADH + H+ (R01773, EC 1.1.1.3). Catalysed by homoserine dehydrogenase: RBB84_04110.
L-Homoserine <=> L-Aspartate 4-semialdehyde. L-Homoserine + NADP+ <=> L-Aspartate 4-semialdehyde + NADPH + H+ (R01775, EC 1.1.1.3). Catalysed by homoserine dehydrogenase: RBB84_04110.
L-Homoserine <=> O-Succinyl-L-homoserine. Succinyl-CoA + L-Homoserine <=> CoA + O-Succinyl-L-homoserine (R01777, EC 2.3.1.46). Catalysed by homoserine O-acetyltransferase/O-succinyltransferase: RBB84_12800, RBB84_17645.
Androstenedione <=> Androsta-1,4-diene-3,17-dione. Androstenedione + Acceptor <=> Androsta-1,4-diene-3,17-dione + Reduced acceptor (R09884, EC 1.3.99.4). Catalysed by 3-oxosteroid 1-dehydrogenase: RBB84_15490, RBB84_15525, kstD (RBB84_23630).
Androsta-1,4-diene-3,17-dione <=> 9alpha-Hydroxyandrosta-1,4-diene-3,17-dione. Androsta-1,4-diene-3,17-dione + 2 Reduced ferredoxin + 2 H+ + Oxygen <=> 9alpha-Hydroxyandrosta-1,4-diene-3,17-dione + 2 Oxidized ferredoxin + H2O (R09860, EC 1.14.15.30). Catalysed by 3-ketosteroid 9alpha-monooxygenase subunit A: RBB84_23640, RBB84_23865; 3-ketosteroid 9alpha-monooxygenase subunit B: RBB84_13570, RBB84_23880.
3-Hydroxy-9,10-secoandrosta-1,3,5(10)-triene-9,17-dione <=> 3,4-Dihydroxy-9,10-secoandrosta-1,3,5(10)-triene-9,17-dione. 3-Hydroxy-9,10-secoandrosta-1,3,5(10)-triene-9,17-dione + Reduced FMN + Oxygen <=> 3,4-Dihydroxy-9,10-secoandrosta-1,3,5(10)-triene-9,17-dione + FMN + H2O (R09819, EC 1.14.14.12). Catalysed by 3-hydroxy-9,10-secoandrosta-1,3,5(10)-triene-9,17-dione monooxygenase: RBB84_23645, RBB84_23905.

The pathway described above: Microbial metabolism in diverse environments - Rhodococcus sp. D-6
KEGG pathway rhox01120
